Photorhabdus luminescens subsp. laumondii TTO1 SEED model (ModelSEED/ProjectNotebooks): Isoprenoid Biosynthesis
Organism: Photorhabdus laumondii subsp. laumondii TTO1
3 reactions and 2 genes.

1. MECDPDH
   NADH + H+ + 2-C-methyl-D-erythritol2-4-cyclodiphosphate => H2O + NAD + 1-Hydroxy-2-methyl-2-butenyl 4-diphosphate  (cytosol)
   Genes: peg.1300

2. 1-hydroxy-2-methyl-2-(E)-butenyl 4-diphosphate reductase (ipdp), EC 1.17.1.2
   NADH + H+ + 1-Hydroxy-2-methyl-2-butenyl 4-diphosphate => H2O + NAD + Isopentenyldiphosphate  (cytosol)
   Genes: peg.566

3. 1-hydroxy-2-methyl-2-(E)-butenyl 4-diphosphate reductase (dmpp), EC 1.17.1.2
   NADH + H+ + 1-Hydroxy-2-methyl-2-butenyl 4-diphosphate => H2O + NAD + DMAPP  (cytosol)
   Genes: peg.566

Genes: peg.566, peg.1300